Cardiolipin Biosynthesis CL(a-13:0/a-25:0/i-15:0/i-22:0) (SMP0045112, PW046016)

Organism: Homo sapiens
Category: Disease

Summary
Cardiolipin (CL) is an important component of the inner mitochondrial membrane where it constitutes about 20% of the total lipid composition. It is essential for the optimal function of numerous enzymes that are involved in mitochondrial energy metabolism. (Wikipedia) Cardiolipin biosynthesis occurs mainly in the mitochondria, but there also exists an alternative synthesis route for CDP-diacylglycerol that takes place in the endoplasmic reticulum. This second route may supplement this pathway. All membrane-localized enzymes are coloured dark green in the image. First, dihydroxyacetone phosphate (or glycerone phosphate) from glycolysis is used by the cytosolic enzyme glycerol-3-phosphate dehydrogenase [NAD(+)] to synthesize sn-glycerol 3-phosphate. Second, the mitochondrial outer membrane enzyme glycerol-3-phosphate acyltransferase esterifies an acyl-group to the sn-1 position of sn-glycerol 3-phosphate to form 1-acyl-sn-glycerol 3-phosphate (lysophosphatidic acid or LPA). Third, the enzyme 1-acyl-sn-glycerol-3-phosphate acyltransferase converts LPA into phosphatidic acid (PA or 1,2-diacyl-sn-glycerol 3-phosphate) by esterifying an acyl-group to the sn-2 position of the glycerol backbone. PA is then transferred to the inner mitochondrial membrane to continue cardiolipin synthesis. Fourth, magnesium-dependent phosphatidate cytidylyltransferase catalyzes the conversion of PA into CDP-diacylglycerol. Fifth, CDP-diacylglycerol--glycerol-3-phosphate 3-phosphatidyltransferase synthesizes phosphatidylglycerophosphate (PGP). Sixth, phosphatidylglycerophosphatase and protein-tyrosine phosphatase dephosphorylates PGP to form phosphatidylglycerol (PG). Last, cardiolipin synthase catalyzes the synthesis of cardiolipin by transferring a phosphatidyl group from a second CDP-diacylglycerol to PG. It requires a divalent metal cation cofactor. Newly synthesized cardiolipins undergo remodeling, a process carried out by the enzyme tafazzin. A mutated tafazzin gene disrupts this post-synthetic remodeling and causes Barth syndrome (BTHS), an X-linked human disease (PMID: 16973164). BTHS patients seem to lack acyl specificity and consequently, many potential cardiolipin species can exist (PMID: 16226238).

Proteins
Phosphatidate cytidylyltransferase 2 (CDS2, O95674); Cardiolipin synthase (CRLS1, Q9UJA2); CDP-diacylglycerol--glycerol-3-phosphate 3-phosphatidyltransferase, mitochondrial (PGS1, Q32NB8); Glycerol-3-phosphate acyltransferase 1, mitochondrial (GPAM, Q9HCL2); Glycerol-3-phosphate dehydrogenase [NAD(+)], cytoplasmic (GPD1, P21695); Phosphatidylglycerophosphatase and protein-tyrosine phosphatase 1 (PTPMT1, Q8WUK0); 1-acyl-sn-glycerol-3-phosphate acyltransferase epsilon (AGPAT5, Q9NUQ2)

Metabolites
Anteisopentacosanoyl-CoA; Anteisotridecanoyl-CoA; CDP-DG(a-13:0/a-25:0); CDP-DG(i-15:0/i-22:0); CL(a-13:0/a-25:0/i-15:0/i-22:0); Coenzyme A; Cytidine monophosphate; Cytidine triphosphate; Dihydroxyacetone phosphate; Glycerol 3-phosphate; Hydrogen Ion; LPA(a-13:0/0:0); NAD; NADH; PA(a-13:0/a-25:0); PG(a-13:0/a-25:0); PGP(a-13:0/a-25:0); Phosphate; Pyrophosphate; Water

Reactions
1. NADH + Dihydroxyacetone phosphate + Hydrogen Ion => NAD + Glycerol 3-phosphate; enzyme: Glycerol-3-phosphate dehydrogenase [NAD(+)], cytoplasmic (GPD1)
2. Anteisotridecanoyl-CoA + Glycerol 3-phosphate => Coenzyme A + LPA(a-13:0/0:0); enzyme: Glycerol-3-phosphate acyltransferase 1, mitochondrial (GPAM)
3. Anteisopentacosanoyl-CoA + LPA(a-13:0/0:0) => Coenzyme A + PA(a-13:0/a-25:0); enzyme: 1-acyl-sn-glycerol-3-phosphate acyltransferase epsilon (AGPAT5)
4. Cytidine triphosphate + PA(a-13:0/a-25:0) => CDP-DG(a-13:0/a-25:0) + Pyrophosphate; enzyme: Phosphatidate cytidylyltransferase 2 (CDS2); EC 2.7.7.41
5. CDP-DG(a-13:0/a-25:0) + Glycerol 3-phosphate => PGP(a-13:0/a-25:0) + Cytidine monophosphate; enzyme: CDP-diacylglycerol--glycerol-3-phosphate 3-phosphatidyltransferase, mitochondrial (PGS1); EC 2.7.8.5
6. PGP(a-13:0/a-25:0) + Water => PG(a-13:0/a-25:0) + Phosphate; enzyme: Phosphatidylglycerophosphatase and protein-tyrosine phosphatase 1 (PTPMT1)
7. CDP-DG(i-15:0/i-22:0) + PG(a-13:0/a-25:0) => Cytidine monophosphate + CL(a-13:0/a-25:0/i-15:0/i-22:0); enzyme: Cardiolipin synthase (CRLS1)

Linked pathways
Glycolysis via Dihydroxyacetone phosphate

References
PMID 16678169, PMID 21173190, PMID 22409430, PMID 18238778, PMID 16460752, PMID 24549054, PMID 7772607, PMID 14702039, PMID 17974005